A KEGG organism pathway
Organism: Polaribacter sp. ALD11 (Prokaryotes > Bacteria > Bacteroidota > Polaribacter)
Genes are placed on KEGG's reference pathway by orthology. The organism may not use every step.
Only part of this genome's gene assignments is listed here.

Reactions
- NADPH + Glutathione disulfide => NADP+ + Glutathione. 2 Glutathione + NADP+ <=> Glutathione disulfide + NADPH + H+ (R00115, EC 1.8.1.7). Catalysed by glutathione reductase (NADPH): CW731_12415.
- Glutathione => Glutathione disulfide. Hydrogen peroxide + 2 Glutathione <=> Glutathione disulfide + 2 H2O (R00274, EC 1.11.1.9). Catalysed by glutathione peroxidase: CW731_07770.
- Glutathione => Cys-Gly + L-Glutamate. Glutathione + H2O <=> Cys-Gly + L-Glutamate (R00494, EC 3.4.19.13). Catalysed by gamma-glutamyltranspeptidase / glutathione hydrolase: ggt (CW731_06150).
- Cys-Gly => Glycine + L-Cysteine. Cys-Gly + H2O <=> L-Cysteine + Glycine (R00899, EC 3.4.11.2). Catalysed by aminopeptidase N: CW731_02540, CW731_13155.
- Glutathione + L-Amino acid => (5-L-Glutamyl)-L-amino acid + Cys-Gly. Glutathione + L-Amino acid <=> Cys-Gly + (5-L-Glutamyl)-L-amino acid (R01262, EC 2.3.2.2). Catalysed by gamma-glutamyltranspeptidase / glutathione hydrolase: ggt.
- R-S-Glutathione => R-S-Cysteinylglycine + L-Glutamate. R-S-Glutathione + H2O <=> R-S-Cysteinylglycine + L-Glutamate (R03916, EC 2.3.2.2). Catalysed by gamma-glutamyltranspeptidase / glutathione hydrolase: ggt.
- R-S-Cysteinylglycine => S-Substituted L-cysteine + Glycine. R-S-Cysteinylglycine + H2O <=> S-Substituted L-cysteine + Glycine (R04951, EC 3.4.11.2). Catalysed by aminopeptidase N: CW731_02540, CW731_13155.
- NADP+ => NADPH. Isocitrate + NADP+ <=> 2-Oxoglutarate + CO2 + NADPH + H+ (R00267, EC 1.1.1.42). Catalysed by isocitrate dehydrogenase: CW731_15390.

Name of this pathway: Glutathione metabolism - Polaribacter sp. ALD11
KEGG pathway poa00480
Class: Metabolism > Metabolism of other amino acids
